Nucleotides and nucleic acids in an organism or community that the file does not name
Subsystem of GCF_002221705.2 (pascalaldo/bigg_models_data), a genome-scale metabolic model of an organism or community that the file does not name. It holds 7 reactions and 3 genes.
The model file names no subsystems; reactions are grouped by the subsystem or pathway that their identifiers have in BiGG, VMH, KEGG or MetaCyc, so a group may be only a fragment of its pathway.

- ATP + Deoxycytidine -> ADP + DCMP + H+ in the cytosol. Deoxycytidine kinase (EC 2.7.1.145, 2.7.1.213, 2.7.1.74), encoded by CLOINNGCF_002221705_02935.
- GTP + NAD+ -> GDP + H+ + NADP+ in the cytosol. NAD kinase  GTP (EC 2.7.1.23), encoded by CLOINNGCF_002221705_15795.
- DATP + NAD+ -> DADP + H+ + NADP+ in the cytosol. NAD kinase  dATP (EC 2.7.1.23), encoded by CLOINNGCF_002221705_15795.
- DGTP + NAD+ -> DGDP + H+ + NADP+ in the cytosol. NAD kinase  dGTP (EC 2.7.1.23), encoded by CLOINNGCF_002221705_15795.
- DCTP + NAD+ -> DCDP + H+ + NADP+ in the cytosol. NAD kinase  dCTP (EC 2.7.1.23), encoded by CLOINNGCF_002221705_15795.
- DTTP + NAD+ -> DTDP + H+ + NADP+ in the cytosol. NAD kinase  dTTP (EC 2.7.1.23), encoded by CLOINNGCF_002221705_15795.
- ATP + 2-(Formamido)-N1-(5-phospho-D-ribosyl)acetamidine -> ADP + 5-amino-1-(5-phospho-D-ribosyl)imidazole + H+ + Phosphate in the cytosol. Phosphoribosylaminoimidazole synthetase (EC 6.3.3.1), encoded by CLOINNGCF_002221705_16135.

Genes: CLOINNGCF_002221705_02935, CLOINNGCF_002221705_15795, CLOINNGCF_002221705_16135